# Porphyrin metabolism - Achromobacter sp. PD1
KEGG pathway acpd00860
Organism: Achromobacter sp. PD1 (Prokaryotes > Bacteria > Betaproteobacteria > Achromobacter)
Projected from a reference pathway through KEGG orthologs, so not all of it need apply to this organism.
Only part of this genome's gene assignments is listed here.
Class: Metabolism > Metabolism of cofactors and vitamins

Heme biosynthesis, plants and bacteria, glutamate => heme (module M00121, partly present)
1. L-Glutamate => L-Glutamyl-tRNA(Glu). tRNA(Glu) + L-Glutamate + ATP <=> L-Glutamyl-tRNA(Glu) + Diphosphate + AMP (R05578, EC 6.1.1.17). Catalysed by glutamyl-tRNA synthetase: gltX (ACM1PE_32425).
2. L-Glutamyl-tRNA(Glu) => (S)-4-Amino-5-oxopentanoate. L-Glutamyl-tRNA(Glu) + NADPH + H+ <=> (S)-4-Amino-5-oxopentanoate + tRNA(Glu) + NADP+ (R04109, EC 1.2.1.70). Catalysed by glutamyl-tRNA reductase: hemA (ACM1PE_31930).
3. (S)-4-Amino-5-oxopentanoate => 5-Aminolevulinate. Reaction R02272.
4. 5-Aminolevulinate => Porphobilinogen. 2 5-Aminolevulinate <=> Porphobilinogen + 2 H2O (R00036, EC 4.2.1.24). Catalysed by porphobilinogen synthase: hemB (ACM1PE_29555).
5. Porphobilinogen => Hydroxymethylbilane. Reaction R00084.
6. Hydroxymethylbilane => Uroporphyrinogen III. Reaction R03165.
7. Uroporphyrinogen III => Coproporphyrinogen III. Uroporphyrinogen III <=> Coproporphyrinogen III + 4 CO2 (R03197, EC 4.1.1.37). Catalysed by uroporphyrinogen decarboxylase: hemE (ACM1PE_27040).
8. Coproporphyrinogen III => Protoporphyrinogen IX. Coproporphyrinogen III + Oxygen <=> Protoporphyrinogen IX + 2 CO2 + 2 H2O (R03220, EC 1.3.3.3). Catalysed by coproporphyrinogen III oxidase: hemF (ACM1PE_06025).
9. Protoporphyrinogen IX => Protoporphyrin. Reaction R03222 or R09489 or R12605.
10. Protoporphyrin => Heme. Reaction R00310.

Further reactions
* Uroporphyrinogen I => Coproporphyrinogen I. Uroporphyrinogen I <=> Coproporphyrinogen I + 4 CO2 (R04972, EC 4.1.1.37). Catalysed by uroporphyrinogen decarboxylase: hemE.
* Fe2+ => Fe3+. Oxygen + 4 Fe2+ + 4 H+ <=> 4 Fe3+ + 2 H2O (R00078, EC 1.16.3.1). Catalysed by bacterioferritin: bfr (ACM1PE_28310).
* Heme => Heme O. Heme + H2O + trans,trans-Farnesyl diphosphate <=> Heme O + Diphosphate (R07411, EC 2.5.1.141). Catalysed by heme o synthase: cyoE (ACM1PE_27905).
